One subsystem of AGORA2 Escherichia coli O157 str NCCP15738, a genome-scale metabolic model of Escherichia coli O157 str NCCP15738, version 2.01: 15 reactions and 11 genes.

1. 4-hydroxy-tetrahydrodipicolinate synthase
   L-Aspartate 4-semialdehyde + Pyruvate <=> 4-hydroxy-tetrahydrodipicolinate + H2O + H+  (cytosol)
   Genes: 1317131.3.760.peg

2. 4-hydroxy-tetrahydrodipicolinate reductase
   4-hydroxy-tetrahydrodipicolinate + H+ + NADH <=> H2O + NAD+ + 2,3,4,5-Tetrahydrodipicolinate  (cytosol)
   Genes: 1317131.3.1278.peg

3. tetrahydrodipicolinate succinylase, EC 2.3.1.117
   H2O + Succinyl-CoA + 2,3,4,5-Tetrahydrodipicolinate => CoA + N-Succinyl-2-L-amino-6-oxoheptanedioate  (cytosol)
   Genes: 1317131.3.1140.peg

4. succinyldiaminopimelate transaminase, EC 2.6.1.17
   2-Oxoglutarate + N-Succinyl-LL-2,6-diaminoheptanedioate <=> L-glutamate + N-Succinyl-2-L-amino-6-oxoheptanedioate  (cytosol)
   Genes: 1317131.3.2146_8.peg

5. 5-aminopentanoate:2-oxoglutarate aminotransferase, EC 2.6.1.48
   5-Aminopentanoate + 2-Oxoglutarate <=> L-glutamate + 5-Oxopentanoate  (cytosol)

6. glutarate-semialdehyde:NAD+ oxidoreductase, EC 1.2.1.20
   H2O + NAD+ + 5-Oxopentanoate <=> Glutarate + 2 H+ + NADH  (cytosol)

7. glutaryl-CoA synthetase, EC 6.2.1.6
   ATP + CoA + Glutarate => ADP + glutaryl-CoA(5-) + phosphate  (cytosol)

8. N-acetyl-L,L-diaminopimelate deacetylase, EC 3.5.1.47
   H2O + N6-Acetyl-LL-2,6-diaminoheptanedioate <=> LL-2,6-Diaminoheptanedioate + Acetate  (cytosol)
   Genes: 1317131.3.3647_17.peg

9. diaminopimelate epimerase, EC 5.1.1.7
   LL-2,6-Diaminoheptanedioate <=> meso-2,6-Diaminoheptanedioate  (cytosol)
   Genes: D834_RS0117820

10. diaminopimelate decarboxylase, EC 4.1.1.20
   meso-2,6-Diaminoheptanedioate + H+ => CO2 + L-lysine  (cytosol)
   Genes: 1317131.3.139_21.peg

11. Lysine 2,3-aminomutase (EC 5.4.3.2)
   L-lysine <=> (3S)-3,6-Diaminohexanoate  (cytosol)
   Genes: D834_RS0124025

12. lysine decarboxylase, EC 4.1.1.18
   H+ + L-lysine => 1,5-Diaminopentane + CO2  (cytosol)
   Genes: D834_RS0118405 or D834_RS0105560

13. Cadaverine aminotranferase
   1,5-Diaminopentane + 2-Oxoglutarate => L-glutamate + H2O + H+ + Piperideine  (cytosol)

14. Piperideine dehydrogenase, EC 1.5.1
   2 H2O + NAD+ + Piperideine => 5-Aminopentanoate + H+ + NADH  (cytosol)

15. succinyl-diaminopimelate desuccinylase, EC 3.5.1.18
   H2O + N-Succinyl-LL-2,6-diaminoheptanedioate => LL-2,6-Diaminoheptanedioate + Succinate  (cytosol)
   Genes: 1317131.3.753.peg

Subsystem: Lysine metabolism